Path2Models BMID000000141611: Aflatoxin biosynthesis
Organism: Xanthomonas oryzae pv. oryzae (strain KACC10331 / KXO85)
1 reaction and 4 genes.
The model assigns no subsystems; reactions are grouped by the KEGG pathway of their KEGG reaction, so a group may be only a fragment of its pathway. Arrows are two-way because the pipeline did not curate directions.

1. Acetyl-CoA:carbon-dioxide ligase (ADP-forming), EC 6.4.1.2
   H(+) + malonyl-CoA(5-) + ADP + phosphate ⇌ acetyl-CoA(4-) + ATP + bicarbonate  (intracellular)
   Genes: XOO0556 or XOO0558 or XOO1961 or XOO3250
   KEGG R00742

Genes: XOO0556, XOO0558, XOO1961, XOO3250